BiGGr 316407_41: Purine metabolism
Organism: Escherichia coli str. K-12 substr. W3110 (genome 316407.41)
3 reactions and 2 genes.
The model file names no subsystems; reactions are grouped by the subsystem or pathway that their identifiers have in BiGG, VMH, KEGG or MetaCyc, so a group may be only a fragment of its pathway.

1. guanylate cyclase (GUAC), EC 4.6.1.1, 4.6.1.2
   GTP(4-) → 3',5'-cyclic GMP(1-) + diphosphate(3-)  (cytosol)
   Rhea 13665

2. guanosine-5'-triphosphate,3'-diphosphate diphosphatase (GDTP), EC 3.6.1.11, 3.6.1.40
   guanosine 3'-diphosphate 5'-triphosphate(7-) + water → hydron + hydrogenphosphate + guanosine 3',5'-bis(diphosphate)(6-)  (cytosol)
   Genes: IHCJIIMH_03411
   Rhea 13073

3. guanine deaminase (GUAD_1), EC 3.5.4.3
   guanine + water + hydron → ammonium + 7H-xanthine  (cytosol)
   Genes: IHCJIIMH_02814